One subsystem of StreptococcusAgalactiae.mdl (vicru93/Community-scale-metabolic-modelling-in-AD), a genome-scale metabolic model of an organism or community that the file does not name: 11 reactions and 38 genes.
The model file names no subsystems; reactions are grouped by the subsystem or pathway that their identifiers have in BiGG, VMH, KEGG or MetaCyc, so a group may be only a fragment of its pathway.

1. ATP:L-glutamate 5-phosphotransferase, EC 2.7.2.11
   ATP + L-Glutamate => ADP + L-Glutamyl 5-phosphate  (cytosol)
   Genes: REF_Streptococcus_agalactiae_RAST.CDS.275 and REF_Streptococcus_agalactiae_RAST.CDS.275_mRNA

2. L-glutamate-5-semialdehyde:NADP+ 5-oxidoreductase (phosphorylating), EC 1.2.1.41
   NADPH + H+ + L-Glutamyl 5-phosphate => NADP + Phosphate + L-Glutamate5-semialdehyde  (cytosol)
   Genes: REF_Streptococcus_agalactiae_RAST.CDS.276 and REF_Streptococcus_agalactiae_RAST.CDS.276_mRNA

3. L-glutamate 5-semialdehyde dehydratase (spontaneous)
   L-Glutamate5-semialdehyde => H2O + H+ + 1-Pyrroline-5-carboxylate  (cytosol)

4. L-Proline:NADP+ 5-oxidoreductase, EC 1.5.1.2
   NADP + L-Proline <=> NADPH + 2 H+ + 1-Pyrroline-5-carboxylate  (cytosol)
   Genes: REF_Streptococcus_agalactiae_RAST.CDS.179_mRNA and REF_Streptococcus_agalactiae_RAST.CDS.179

5. L-Proline:NAD+ 5-oxidoreductase, EC 1.5.1.2
   NAD + L-Proline <=> NADH + 2 H+ + 1-Pyrroline-5-carboxylate  (cytosol)
   Genes: REF_Streptococcus_agalactiae_RAST.CDS.179_mRNA and REF_Streptococcus_agalactiae_RAST.CDS.179

6. L-Ornithine:2-oxo-acid aminotransferase, EC 2.6.1.13
   L-Glutamate + L-Glutamate5-semialdehyde => 2-Oxoglutarate + Ornithine  (cytosol)

7. Carbamoyl-phosphate:L-ornithine carbamoyltransferase, EC 2.1.3.3
   Ornithine + Carbamoylphosphate => Phosphate + H+ + Citrulline  (cytosol)
   Genes: REF_Streptococcus_agalactiae_RAST.CDS.2015 and REF_Streptococcus_agalactiae_RAST.CDS.1974_mRNA and REF_Streptococcus_agalactiae_RAST.CDS.2015_mRNA and REF_Streptococcus_agalactiae_RAST.CDS.1974

8. L-ornithine carboxy-lyase (putrescine-forming), EC 4.1.1.17
   Ornithine + H+ => CO2 + Putrescine  (cytosol)

9. Acetyl-CoA:L-glutamate N-acetyltransferase, EC 2.3.1.1
   Acetyl-CoA + L-Glutamate => CoA + H+ + N-Acetyl-L-glutamate  (cytosol)
   Genes: REF_Streptococcus_agalactiae_RAST.CDS.438_mRNA and REF_Streptococcus_agalactiae_RAST.CDS.993 and REF_Streptococcus_agalactiae_RAST.CDS.963 and REF_Streptococcus_agalactiae_RAST.CDS.1861_mRNA and REF_Streptococcus_agalactiae_RAST.CDS.1485_mRNA and REF_Streptococcus_agalactiae_RAST.CDS.1278_mRNA and REF_Streptococcus_agalactiae_RAST.CDS.245 and REF_Streptococcus_agalactiae_RAST.CDS.1485 and REF_Streptococcus_agalactiae_RAST.CDS.904 and REF_Streptococcus_agalactiae_RAST.CDS.29 and REF_Streptococcus_agalactiae_RAST.CDS.1865_mRNA and REF_Streptococcus_agalactiae_RAST.CDS.1279_mRNA and REF_Streptococcus_agalactiae_RAST.CDS.1762_mRNA and REF_Streptococcus_agalactiae_RAST.CDS.963_mRNA and REF_Streptococcus_agalactiae_RAST.CDS.1865 and REF_Streptococcus_agalactiae_RAST.CDS.1878 and REF_Streptococcus_agalactiae_RAST.CDS.904_mRNA and REF_Streptococcus_agalactiae_RAST.CDS.1279 and REF_Streptococcus_agalactiae_RAST.CDS.1762 and REF_Streptococcus_agalactiae_RAST.CDS.1878_mRNA and REF_Streptococcus_agalactiae_RAST.CDS.245_mRNA and REF_Streptococcus_agalactiae_RAST.CDS.1861 and REF_Streptococcus_agalactiae_RAST.CDS.438 and REF_Streptococcus_agalactiae_RAST.CDS.1278 and REF_Streptococcus_agalactiae_RAST.CDS.993_mRNA and REF_Streptococcus_agalactiae_RAST.CDS.29_mRNA

10. L-Arginine iminohydrolase, EC 3.5.3.6
   H2O + L-Arginine => NH3 + Citrulline  (cytosol)
   Genes: REF_Streptococcus_agalactiae_RAST.CDS.2012 and REF_Streptococcus_agalactiae_RAST.CDS.2012_mRNA

11. rxn05129
   Phosphocreatine => Phosphate + Creatinine  (cytosol)

Subsystem: Arginine and proline metabolism